One subsystem of AGORA2 Campylobacter jejuni str NCCP No 15742, a genome-scale metabolic model of Campylobacter jejuni str NCCP No 15742, version 2.01: 5 reactions and 4 genes.

1. Alanyl Aminopeptidase (Cys-Gly), EC 3.4.11.1, 3.4.11.2, 3.4.11.23, 3.4.13.-, 3.4.13.18
   L-cysteinylglycine + Water => L-cysteine + Glycine  (cytosol)
   Genes: H463_RS0107970 or H463_RS0104560 or H463_RS0104860
   Rhea 28786; KEGG R00899; MetaNetX MNXR95828

2. Gamma-Glutamylcysteine Synthetase, EC 6.3.2.2
   ATP + L-cysteine + L-glutamate => ADP + gamma-L-Glutamyl-L-cysteine + proton + hydrogenphosphate  (cytosol)
   Rhea 13288; KEGG R00894; MetaNetX MNXR100074

3. Glutathione Synthetase, EC 6.3.2.3
   ATP + gamma-L-Glutamyl-L-cysteine + Glycine => ADP + Reduced glutathione + proton + hydrogenphosphate  (cytosol)
   Rhea 13560; KEGG R00497; MetaNetX MNXR100450

4. Gamma-glutamyltransferase, EC 2.3.2.2
   L-cysteinylglycine + L-glutamate => Reduced glutathione + Water  (cytosol)
   MetaNetX MNXR31648

5. trypanothione:hydroperoxide oxidoreductase
   N1,N8-Bis(glutathionyl)spermidine + Hydroperoxide <=> Water + ROH + Trypanothione disulfide  (cytosol)
   Genes: WP_002869710.1

Subsystem: Glutathione metabolism